One subsystem of Mergem of draft translated to metanetx (mergem v1.1.0) (natJimenez/eukaryo_methods), a genome-scale metabolic model of an organism or community that the file does not name: 6 reactions and 12 genes.
The model file names no subsystems; reactions are grouped by the subsystem or pathway that their identifiers have in BiGG, VMH, KEGG or MetaCyc, so a group may be only a fragment of its pathway.

1. ceramide glucosyltransferase
   UDP-α-D-glucose + a sphingosine ceramide -> a β-D-glucosyl-N-acylsphingosine + UDP + H+  (cytosol)
   Genes: gp_EGW__ZERO____FIVE____THREE____ONE____EIGHT______FOUR____SIX______ONE__ or gp_EGW__ZERO____ZERO____SIX____SIX____ZERO______FOUR____SIX______ONE__

2. glucosylceramide β-1,4-galactosyltransferase
   UDP-α-D-galactose + a β-D-glucosyl-N-acylsphingosine -> a lactosylceramide + H+ + UDP  (cytosol)
   Genes: gp_EGW__ZERO____FIVE____FIVE____ZERO____NINE______FOUR____SIX______ONE__ or gp_EGW__ZERO____EIGHT____SEVEN____SEVEN____FIVE______FOUR____SIX______ONE__

3. lactosylceramide 4-α-galactosyltransferase
   UDP-α-D-galactose + a lactosylceramide -> a globotriosylceramide + H+ + UDP  (cytosol)
   Genes: gp_EGW__ZERO____THREE____THREE____ONE____TWO______FOUR____SIX______ONE__

4. globotriaosylceramide 3-β-N-acetylgalactosaminyltransferase
   UDP-N-acetyl-α-D-galactosamine + a globotriosylceramide -> a globotetraosylceramide + H+ + UDP  (cytosol)
   Genes: gp_EGW__ZERO____TWO____ZERO____THREE____NINE______FOUR____SIX______ONE__

5. globoside α-1,3-N-acetylgalactosaminyltransferase
   UDP-N-acetyl-α-D-galactosamine + a globotetraosylceramide -> Forssman globoside + H+ + UDP  (cytosol)
   Genes: gp_EGW__ONE____FOUR____TWO____TWO____NINE______FOUR____SIX______ONE__

6. SSEA-3 α-2,3-sialyltransferase
   CMP-N-acetyl-β-neuraminate + SSEA-3 -> SSEA-4 + CMP + H+  (cytosol)
   Genes: gp_EGW__ONE____ZERO____EIGHT____FOUR____ONE______FOUR____SIX______ONE__ or gp_EGW__ZERO____FOUR____ONE____ONE____FIVE______FOUR____SIX______ONE__ or gp_EGW__ONE____ONE____ONE____TWO____FIVE______FOUR____SIX______ONE__ or gp_EGW__ZERO____NINE____FIVE____ONE____FIVE______FOUR____SIX______ONE__ or gp_EGW__ONE____FOUR____FIVE____SEVEN____NINE______FOUR____SIX______ONE__

Subsystem: globo-series glycosphingolipids biosynthesis